A KEGG organism pathway
Organism: Alligator mississippiensis (American alligator) (Eukaryotes > Animals > Reptiles > Crocodylia) (part 4 of 14)
The steps and any description are KEGG's general ones. This genome's genes are matched to them by orthology.

## Reaction sequence 30
1) Uracil <=> 5,6-Dihydrouracil. 5,6-Dihydrouracil + NADP+ <=> Uracil + NADPH + H+ (R00978, EC 1.3.1.2). Catalysed by dihydropyrimidine dehydrogenase (NADP+): DPYD (102574438).
2) 5,6-Dihydrouracil <=> 3-Ureidopropionate. 5,6-Dihydrouracil + H2O <=> 3-Ureidopropionate (R02269, EC 3.5.2.2). Catalysed by dihydropyrimidinase: DPYS (102565277).
3) 3-Ureidopropionate <=> beta-Alanine. 3-Ureidopropionate + H2O <=> beta-Alanine + CO2 + Ammonia (R00905, EC 3.5.1.6). Catalysed by beta-ureidopropionase: UPB1 (102570812).
4) New starting compound: Thymine <=> (R)-5,6-Dihydrothymine. (R)-5,6-Dihydrothymine + NADP+ <=> Thymine + NADPH + H+ (R01415, EC 1.3.1.2). Catalysed by dihydropyrimidine dehydrogenase (NADP+): DPYD.
5) (R)-5,6-Dihydrothymine <=> (R)-3-Ureidoisobutyrate. (R)-5,6-Dihydrothymine + H2O <=> (R)-3-Ureidoisobutyrate (R03055, EC 3.5.2.2). Catalysed by dihydropyrimidinase: DPYS.
6) (R)-3-Ureidoisobutyrate <=> (R)-3-Amino-2-methylpropanoate. (R)-3-Ureidoisobutyrate + H2O <=> (R)-3-Amino-2-methylpropanoate + CO2 + Ammonia (R04666, EC 3.5.1.6). Catalysed by beta-ureidopropionase: UPB1.

## Reaction sequence 31
1) L-Tyrosine <=> 3-(4-Hydroxyphenyl)pyruvate. L-Tyrosine + 2-Oxoglutarate <=> 3-(4-Hydroxyphenyl)pyruvate + L-Glutamate (R00734, EC 2.6.1.1, 2.6.1.5). Catalysed by tyrosine aminotransferase: TAT; aspartate aminotransferase, cytoplasmic: GOT1 (102566110), GOT1L1 (102574829); aspartate aminotransferase, mitochondrial: GOT2 (102567555). Alternatively: L-Tyrosine + H2O + Oxygen <=> 3-(4-Hydroxyphenyl)pyruvate + Ammonia + Hydrogen peroxide (R00729, EC 1.4.3.2). Catalysed by L-amino-acid oxidase: 102565465, IL4I1 (102573609).
2) 3-(4-Hydroxyphenyl)pyruvate <=> Homogentisate. 3-(4-Hydroxyphenyl)pyruvate + Oxygen <=> Homogentisate + CO2 (R02521, EC 1.13.11.27). Catalysed by 4-hydroxyphenylpyruvate dioxygenase: HPD (102571840).
3) Homogentisate <=> 4-Maleylacetoacetate. Homogentisate + Oxygen <=> 4-Maleylacetoacetate (R02519, EC 1.13.11.5). Catalysed by homogentisate 1,2-dioxygenase: HGD (102564042).
4) 4-Maleylacetoacetate <=> 4-Fumarylacetoacetate (R03181, EC 5.2.1.2). Catalysed by maleylacetoacetate isomerase: GSTZ1 (102566679).
5) 4-Fumarylacetoacetate <=> Acetoacetate + Fumarate. Acetoacetate + Fumarate <=> 4-Fumarylacetoacetate + H2O (R01364, EC 3.7.1.2). Catalysed by fumarylacetoacetase: FAH (102558577).

## Reaction sequence 32
1) GTP <=> Formamidopyrimidine nucleoside triphosphate. GTP + H2O <=> Formamidopyrimidine nucleoside triphosphate (R00428, EC 3.5.4.16). Catalysed by GTP cyclohydrolase IA: GCH1 (102566709), GCH1 (102571026).
2) Formamidopyrimidine nucleoside triphosphate <=> 2,5-Diaminopyrimidine nucleoside triphosphate. Formamidopyrimidine nucleoside triphosphate + H2O <=> 2,5-Diaminopyrimidine nucleoside triphosphate + Formate (R05046, EC 3.5.4.16). Catalysed by GTP cyclohydrolase IA: GCH1.
3) 2,5-Diaminopyrimidine nucleoside triphosphate <=> 2,5-Diamino-6-(5'-triphosphoryl-3',4'-trihydroxy-2'-oxopentyl)-amino-4-oxopyrimidine (R05048, EC 3.5.4.16). Catalysed by GTP cyclohydrolase IA: GCH1.
4) 2,5-Diamino-6-(5'-triphosphoryl-3',4'-trihydroxy-2'-oxopentyl)-amino-4-oxopyrimidine <=> 7,8-Dihydroneopterin 3'-triphosphate. 7,8-Dihydroneopterin 3'-triphosphate + H2O <=> 2,5-Diamino-6-(5'-triphosphoryl-3',4'-trihydroxy-2'-oxopentyl)-amino-4-oxopyrimidine (R04639, EC 3.5.4.16). Catalysed by GTP cyclohydrolase IA: GCH1.
5) 7,8-Dihydroneopterin 3'-triphosphate <=> 6-Pyruvoyltetrahydropterin. 7,8-Dihydroneopterin 3'-triphosphate <=> 6-Pyruvoyltetrahydropterin + Triphosphate (R04286, EC 4.2.3.12). Catalysed by 6-pyruvoyltetrahydropterin/6-carboxytetrahydropterin synthase: PTS (102570435), 106737502.
6) 6-Pyruvoyltetrahydropterin <=> Tetrahydrobiopterin. Tetrahydrobiopterin + 2 NADP+ <=> 6-Pyruvoyltetrahydropterin + 2 NADPH + 2 H+ (R08208, EC 1.1.1.153). Catalysed by sepiapterin reductase: SPR (102566196).

## Reaction sequence 33
1) UDP <=> dUDP. Reaction R02018 (RRM1, RRM2, RRM2B), as in step 7 of reaction sequence 16.
2) dUDP <=> dUTP. Reaction R02331 (NME3, 102571620, NME1, NME7, NME4, NME6, AK9), as in step 8 of reaction sequence 16.
3) dUTP <=> dUMP. dUTP + H2O <=> dUMP + Diphosphate (R02100, EC 3.6.1.23). Catalysed by dUTP diphosphatase: DUT (102569920).
4) dUMP <=> dTMP. dUMP + 5,10-Methylenetetrahydrofolate <=> Dihydrofolate + dTMP (R02101, EC 2.1.1.45). Catalysed by thymidylate synthase: TYMS (102558379).
5) dTMP <=> dTDP. ATP + dTMP <=> ADP + dTDP (R02094, EC 2.7.4.9). Catalysed by dTMP kinase: DTYMK (102577382).
6) dTDP <=> dTTP. ATP + dTDP <=> ADP + dTTP (R02093, EC 2.7.4.6). Catalysed by nucleoside-diphosphate kinase: NME3, 102571620, NME1, NME7, NME4, NME6; adenylate/nucleoside-diphosphate kinase: AK9.

## Reaction sequence 34
1) Pregnenolone <=> 17alpha-Hydroxypregnenolone. Reaction R03783 (CYP17A1), as in step 1 of reaction sequence 23.
2) 17alpha-Hydroxypregnenolone <=> Dehydroepiandrosterone. Reaction R08517 (CYP17A1), as in step 2 of reaction sequence 29.
3) Dehydroepiandrosterone <=> Androstenedione. Reaction R01837 (HSD3B1), as in step 3 of reaction sequence 29.
4) Androstenedione <=> Testosterone. Testosterone + NAD+ <=> Androstenedione + NADH + H+ (R01836, EC 1.1.1.239). Catalysed by 17beta-estradiol 17-dehydrogenase / 3alpha(17beta)-hydroxysteroid dehydrogenase (NAD+): HSD17B2 (102574309); 17beta-estradiol 17-dehydrogenase / all-trans-retinol dehydrogenase (NAD+) / 3alpha(17beta)-hydroxysteroid dehydrogenase (NAD+): 102567845; 17beta-estradiol 17-dehydrogenase / 3alpha(17beta)-hydroxysteroid dehydrogenase (NAD+) / 3-oxoacyl-[acyl-carrier protein] reductase alpha subunit: HSD17B8 (106737258). Alternatively: Testosterone + NADP+ <=> Androstenedione + NADPH + H+ (R01838, EC 1.1.1.64). Catalysed by testosterone 17beta-dehydrogenase (NADP+): HSD17B3.
5) Testosterone <=> Dihydrotestosterone. Dihydrotestosterone + NADP+ <=> Testosterone + NADPH + H+ (R02497, EC 1.3.1.22). Catalysed by 3-oxo-5-alpha-steroid 4-dehydrogenase 1: SRD5A1; 3-oxo-5-alpha-steroid 4-dehydrogenase 2: SRD5A2 (102573116); 3-oxo-5-alpha-steroid 4-dehydrogenase 3 / polyprenol reductase: SRD5A3 (102567202).

## Reaction sequence 35
1) Progesterone <=> 17alpha-Hydroxyprogesterone. Progesterone + [Reduced NADPH---hemoprotein reductase] + Oxygen <=> 17alpha-Hydroxyprogesterone + [Oxidized NADPH---hemoprotein reductase] + H2O (R02211, EC 1.14.14.19). Catalysed by steroid 17alpha-monooxygenase / 17alpha-hydroxyprogesterone deacetylase: CYP17A1.
2) 17alpha-Hydroxyprogesterone <=> 11-Deoxycortisol. 17alpha-Hydroxyprogesterone + [Reduced NADPH---hemoprotein reductase] + Oxygen <=> 11-Deoxycortisol + [Oxidized NADPH---hemoprotein reductase] + H2O (R03326, EC 1.14.14.16). Catalysed by steroid 21-monooxygenase: CYP21A2 (102575314).
3) 11-Deoxycortisol <=> Cortisol. 11-Deoxycortisol + 2 Reduced ferredoxin + Oxygen + 2 H+ <=> Cortisol + 2 Oxidized ferredoxin + H2O (R02843, EC 1.14.15.4). Catalysed by steroid 11beta-monooxygenase: CYP11B1 (102575737).
4) Cortisol <=> Cortisone. Cortisol + NAD+ <=> Cortisone + NADH + H+ (R02834, EC 1.1.1.-). Catalysed by corticosteroid 11-beta-dehydrogenase isozyme 2: HSD11B2 (102567313). Alternatively: Cortisol + NADP+ <=> Cortisone + NADPH + H+ (R02836, EC 1.1.1.146). Catalysed by corticosteroid 11-beta-dehydrogenase isozyme 1: HSD11B1L (102560317), HSD11B1 (102568341).

## Reaction sequence 36
1) Ammonia <=> Carbamoyl phosphate. 2 ATP + Ammonia + CO2 + H2O <=> 2 ADP + Orthophosphate + Carbamoyl phosphate (R00149, EC 6.3.4.16). Catalysed by carbamoyl-phosphate synthase (ammonia): CPS1 (106736782).
2) Carbamoyl phosphate + L-Ornithine <=> L-Citrulline. Carbamoyl phosphate + L-Ornithine <=> Orthophosphate + L-Citrulline (R01398, EC 2.1.3.3). Catalysed by ornithine carbamoyltransferase: OTC (102573535).
3) L-Citrulline + L-Aspartate <=> N-(L-Arginino)succinate. ATP + L-Citrulline + L-Aspartate <=> AMP + Diphosphate + N-(L-Arginino)succinate (R01954, EC 6.3.4.5). Catalysed by argininosuccinate synthase: ASS1 (102565259).
4) N-(L-Arginino)succinate <=> L-Arginine + Fumarate. N-(L-Arginino)succinate <=> Fumarate + L-Arginine (R01086, EC 4.3.2.1). Catalysed by argininosuccinate lyase: ASL (102575357).
5) L-Arginine <=> L-Ornithine + Urea. L-Arginine + H2O <=> L-Ornithine + Urea (R00551, EC 3.5.3.1). Catalysed by arginase: ARG1 (102569839), ARG2 (102570250).

## Reaction sequence 37
1) IMP <=> Xanthosine 5'-phosphate. IMP + NAD+ + H2O <=> Xanthosine 5'-phosphate + NADH + H+ (R01130, EC 1.1.1.205). Catalysed by IMP dehydrogenase: IMPDH2 (102559684), IMPDH1 (102566754).
2) Xanthosine 5'-phosphate <=> GMP. ATP + Xanthosine 5'-phosphate + Ammonia <=> AMP + Diphosphate + GMP (R01230, EC 6.3.5.2). Catalysed by GMP synthase (glutamine-hydrolysing): GMPS (102565321). Alternatively: ATP + Xanthosine 5'-phosphate + L-Glutamine + H2O <=> AMP + Diphosphate + GMP + L-Glutamate (R01231, EC 6.3.5.2). Catalysed by GMP synthase (glutamine-hydrolysing): GMPS.
3) GMP <=> GDP. ATP + GMP <=> ADP + GDP (R00332, EC 2.7.4.8). Catalysed by guanylate kinase: GUK1 (102572664).
4) GDP <=> GTP. ATP + GDP <=> ADP + GTP (R00330, EC 2.7.4.6). Catalysed by nucleoside-diphosphate kinase: NME3, 102571620, NME1, NME7, NME4, NME6; adenylate/nucleoside-diphosphate kinase: AK9.

## Reaction sequence 38
1) UMP <=> UDP. ATP + UMP <=> ADP + UDP (R00158, EC 2.7.4.14). Catalysed by UMP-CMP kinase: CMPK1 (102569887); UMP-CMP kinase 2, mitochondrial: CMPK2 (102561664).
2) UDP <=> UTP. ATP + UDP <=> ADP + UTP (R00156, EC 2.7.4.6). Catalysed by nucleoside-diphosphate kinase: NME3, 102571620, NME1, NME7, NME4, NME6; adenylate/nucleoside-diphosphate kinase: AK9.
3) UTP <=> CTP. ATP + UTP + Ammonia <=> ADP + Orthophosphate + CTP (R00571, EC 6.3.4.2). Catalysed by CTP synthase: CTPS2 (102569633), CTPS1 (102571621). Alternatively: ATP + UTP + L-Glutamine + H2O <=> ADP + Orthophosphate + CTP + L-Glutamate (R00573, EC 6.3.4.2). Catalysed by CTP synthase: CTPS2, CTPS1.
4) CTP <=> CDP. ATP + CDP <=> ADP + CTP (R00570, EC 2.7.4.6). Catalysed by nucleoside-diphosphate kinase: NME3, 102571620, NME1, NME7, NME4, NME6; adenylate/nucleoside-diphosphate kinase: AK9.

## Reaction sequence 39
1) Tetrahydrofolate <=> 5,10-Methylenetetrahydrofolate. 5,10-Methylenetetrahydrofolate + Glycine + H2O <=> Tetrahydrofolate + L-Serine (R00945, EC 2.1.2.1). Catalysed by glycine hydroxymethyltransferase: SHMT2 (102559094), SHMT1 (102575633).
2) 5,10-Methylenetetrahydrofolate <=> 5,10-Methenyltetrahydrofolate. 5,10-Methylenetetrahydrofolate + NADP+ <=> 5,10-Methenyltetrahydrofolate + NADPH (R01220, EC 1.5.1.5). Catalysed by methylenetetrahydrofolate dehydrogenase (NADP+) / methenyltetrahydrofolate cyclohydrolase / formyltetrahydrofolate synthetase: MTHFD1 (102576903). Alternatively: 5,10-Methylenetetrahydrofolate + NAD+ <=> 5,10-Methenyltetrahydrofolate + NADH (R01218, EC 1.5.1.15). Catalysed by methylenetetrahydrofolate dehydrogenase(NAD+) / 5,10-methenyltetrahydrofolate cyclohydrolase: MTHFD2L (102568648), MTHFD2 (102576181).
3) 5,10-Methenyltetrahydrofolate <=> 10-Formyltetrahydrofolate. 5,10-Methenyltetrahydrofolate + H2O <=> 10-Formyltetrahydrofolate + H+ (R01655, EC 3.5.4.9). Catalysed by methylenetetrahydrofolate dehydrogenase (NADP+) / methenyltetrahydrofolate cyclohydrolase / formyltetrahydrofolate synthetase: MTHFD1; methylenetetrahydrofolate dehydrogenase(NAD+) / 5,10-methenyltetrahydrofolate cyclohydrolase: MTHFD2L, MTHFD2.
4) 10-Formyltetrahydrofolate <=> Tetrahydrofolate. Tetrahydrofolate + Formate + ATP <=> ADP + Orthophosphate + 10-Formyltetrahydrofolate (R00943, EC 6.3.4.3). Catalysed by methylenetetrahydrofolate dehydrogenase (NADP+) / methenyltetrahydrofolate cyclohydrolase / formyltetrahydrofolate synthetase: MTHFD1; monofunctional C1-tetrahydrofolate synthase, mitochondrial: MTHFD1L (106736958).

## Reaction sequence 40
1) Pantothenate <=> D-4'-Phosphopantothenate. ATP + Pantothenate <=> ADP + D-4'-Phosphopantothenate (R03018, EC 2.7.1.33). Catalysed by type II pantothenate kinase: PANK3 (102560784), PANK1 (102563201), PANK2 (106737235).
2) D-4'-Phosphopantothenate <=> (R)-4'-Phosphopantothenoyl-L-cysteine. ATP + D-4'-Phosphopantothenate + L-Cysteine <=> AMP + Diphosphate + (R)-4'-Phosphopantothenoyl-L-cysteine (R04230, EC 6.3.2.51). Catalysed by phosphopantothenate---cysteine ligase (ATP): PPCS (102563930).
3) (R)-4'-Phosphopantothenoyl-L-cysteine <=> Pantetheine 4'-phosphate. (R)-4'-Phosphopantothenoyl-L-cysteine <=> Pantetheine 4'-phosphate + CO2 (R03269, EC 4.1.1.36). Catalysed by phosphopantothenoylcysteine decarboxylase: PPCDC (102577372).
4) Pantetheine 4'-phosphate <=> Dephospho-CoA. ATP + Pantetheine 4'-phosphate <=> Diphosphate + Dephospho-CoA (R03035, EC 2.7.7.3). Catalysed by phosphopantetheine adenylyltransferase / dephospho-CoA kinase: COASY (102565422).
5) Dephospho-CoA <=> CoA. ATP + Dephospho-CoA <=> ADP + CoA (R00130, EC 2.7.1.24). Catalysed by phosphopantetheine adenylyltransferase / dephospho-CoA kinase: COASY.

## Reaction sequence 41
1) Palmitoyl-CoA <=> 3-Dehydrosphinganine. Palmitoyl-CoA + L-Serine <=> 3-Dehydrosphinganine + CoA + CO2 (R01281, EC 2.3.1.50). Catalysed by serine palmitoyltransferase: SPTLC2 (102563460), SPTLC1 (102572193), SPTLC3 (106736860).
2) 3-Dehydrosphinganine <=> Sphinganine. Sphinganine + NADP+ <=> 3-Dehydrosphinganine + NADPH + H+ (R02978, EC 1.1.1.102). Catalysed by 3-dehydrosphinganine reductase: KDSR (102564990).
3) Sphinganine <=> Dihydroceramide. Acyl-CoA + Sphinganine <=> CoA + Dihydroceramide (R06517, EC 2.3.1.291, 2.3.1.297, 2.3.1.298, 2.3.1.299). Catalysed by sphingoid base N-stearoyltransferase: CERS1 (102563913); sphingoid base N-palmitoyltransferase: CERS6 (102562554), CERS5 (102569929); very-long-chain ceramide synthase: CERS2 (102575869), CERS4 (102576734); very-long-chain ceramide synthase / ultra-long-chain ceramide synthase: CERS3 (102575439).
4) Dihydroceramide <=> N-Acylsphingosine. Dihydroceramide + 2 Ferrocytochrome b5 + Oxygen + 2 H+ <=> N-Acylsphingosine + 2 Ferricytochrome b5 + 2 H2O (R06519, EC 1.14.19.17). Catalysed by sphingolipid 4-desaturase/C4-monooxygenase: DEGS1 (102559976), 102573648, DEGS2 (106737226).
5) N-Acylsphingosine <=> Sphingosine. N-Acylsphingosine + H2O <=> Fatty acid + Sphingosine (R01494, EC 3.5.1.23). Catalysed by alkaline ceramidase: ACER1 (102560929), ACER2 (102562039); acid ceramidase: ASAH1 (102566045); neutral ceramidase: ASAH2 (102561354).

## Reaction sequence 42
1) (Glc)3 (GlcNAc)2 (Man)9 (Asn)1 <=> (Glc)2 (GlcNAc)2 (Man)9 (Asn)1. H2O + G00009 <=> beta-D-Glucose + G00171 (R05979, EC 3.2.1.106). Catalysed by mannosyl-oligosaccharide glucosidase: MOGS (102576397).
2) (Glc)2 (GlcNAc)2 (Man)9 (Asn)1 <=> (Glc)1 (GlcNAc)2 (Man)9 (Asn)1. H2O + G00171 <=> D-Glucose + G00010 (R05980, EC 3.2.1.207). Catalysed by mannosyl-oligosaccharide alpha-1,3-glucosidase: GANAB (102568023).
3) (Glc)1 (GlcNAc)2 (Man)9 (Asn)1 <=> (GlcNAc)2 (Man)9 (Asn)1. H2O + G00010 <=> D-Glucose + G00011 (R05981, EC 3.2.1.207). Catalysed by mannosyl-oligosaccharide alpha-1,3-glucosidase: GANAB.
4) (GlcNAc)2 (Man)9 (Asn)1 <=> (GlcNAc)2 (Man)8 (Asn)1. H2O + G00011 <=> D-Mannose + G10694 (R06722, EC 3.2.1.209). Catalysed by endoplasmic reticulum Man9GlcNAc2 1,2-alpha-mannosidase: MAN1B1 (102567138).
5) (GlcNAc)2 (Man)8 (Asn)1 <=> (GlcNAc)2 (Man)5 (Asn)1. G10694 + 3 H2O <=> G00012 + 3 D-Mannose (R12479, EC 3.2.1.113). Catalysed by mannosyl-oligosaccharide alpha-1,2-mannosidase: MAN1C1 (102558211), MAN1A1 (102563847), MAN1A2 (106736681).

## Reaction sequence 43 (genes listed for only part of it)
1) Keratan sulfate <=> (Gal)2 (GlcNAc)2 (S)3. Reaction R07805. No gene is listed for this step.
2) (Gal)2 (GlcNAc)2 (S)3 <=> (Gal)2 (GlcNAc)2 (S)2. G01945 + H2O <=> G01977 + Sulfate (R07806, EC 3.1.6.4). Catalysed by N-acetylgalactosamine-6-sulfatase: GALNS (102560299).
3) (Gal)2 (GlcNAc)2 (S)2 <=> (Gal)1 (GlcNAc)2 (S)2. G01977 + H2O <=> G13073 + D-Galactose (R07807, EC 3.2.1.23). Catalysed by beta-galactosidase: GLB1 (102567630).
4) (Gal)1 (GlcNAc)2 (S)2 <=> (Gal)1 (GlcNAc)2 (S)1. G13073 + H2O <=> G13074 + Sulfate (R07808, EC 3.1.6.14). Catalysed by N-acetylglucosamine-6-sulfatase: GNS.
5) (Gal)1 (GlcNAc)2 (S)1 <=> (Gal)1 (GlcNAc)1 (S)1. G13074 + H2O <=> G01391 + N-Acetyl-D-glucosamine (R07809, EC 3.2.1.52). Catalysed by hexosaminidase: HEXA (102577099), HEXB (106737106).
* Alternative to steps 4-5: (Gal)1 (GlcNAc)2 (S)2 <=> (Gal)1 (GlcNAc)1 (S)1. G13073 + H2O <=> G01391 + N-Acetyl-D-glucosamine 6-sulfate (R07810, EC 3.2.1.52). Catalysed by hexosaminidase: HEXA, HEXB.

## Reaction sequence 44
1) GTP <=> (8S)-3',8-Cyclo-7,8-dihydroguanosine 5'-triphosphate. GTP + S-Adenosyl-L-methionine + Reduced acceptor <=> (8S)-3',8-Cyclo-7,8-dihydroguanosine 5'-triphosphate + 5'-Deoxyadenosine + L-Methionine + Acceptor (R09394, EC 4.1.99.22). Catalysed by GTP 3',8-cyclase / cyclic pyranopterin monophosphate synthase: MOCS1 (102566420).
2) (8S)-3',8-Cyclo-7,8-dihydroguanosine 5'-triphosphate <=> Precursor Z. (8S)-3',8-Cyclo-7,8-dihydroguanosine 5'-triphosphate + H2O <=> Precursor Z + Diphosphate (R11372, EC 4.6.1.17). Catalysed by GTP 3',8-cyclase / cyclic pyranopterin monophosphate synthase: MOCS1.
3) Precursor Z <=> Molybdopterin. Precursor Z + 2 Thiocarboxy-[sulfur-carrier protein] <=> Molybdopterin + 2 Sulfur-carrier protein (R09395, EC 2.8.1.12). Catalysed by molybdopterin synthase catalytic subunit: 102561702.
4) Molybdopterin <=> Adenylated molybdopterin. ATP + Molybdopterin <=> Diphosphate + Adenylated molybdopterin (R09726, EC 2.7.7.75). Catalysed by gephyrin: GPHN (102565827).
5) Adenylated molybdopterin <=> Molybdoenzyme molybdenum cofactor. Adenylated molybdopterin + Molybdate <=> Molybdoenzyme molybdenum cofactor + AMP + H2O (R09735, EC 2.10.1.1). Catalysed by gephyrin: GPHN.

## Reaction sequence 45
1) GMP <=> Guanosine. GMP + H2O <=> Guanosine + Orthophosphate (R01227, EC 3.1.3.5). Catalysed by 5'-nucleotidase: NT5C1B, NT5M, 102564249, NT5C1A, NT5C, NT5C2; 5'-nucleotidase: NT5E.
2) Guanosine <=> Guanine. Guanosine + Orthophosphate <=> Guanine + alpha-D-Ribose 1-phosphate (R02147, EC 2.4.2.1). Catalysed by purine-nucleoside phosphorylase: PNP, 102575012; purine-nucleoside/S-methyl-5'-thioadenosine phosphorylase / adenosine deaminase: LACC1.
3) Guanine <=> Xanthine. Guanine + H2O <=> Xanthine + Ammonia (R01676, EC 3.5.4.3). Catalysed by guanine deaminase: GDA (102571465).
4) Xanthine <=> Urate. Reaction R02103 (XDH), as in step 7 of reaction sequence 15. Alternatively: Reaction R02107 (XDH), as in step 7 of reaction sequence 15.

## Reaction sequence 46 (genes listed for only part of it)
1) UDP-N-acetyl-alpha-D-glucosamine <=> N-Acetyl-D-mannosamine. UDP-N-acetyl-alpha-D-glucosamine + H2O <=> N-Acetyl-D-mannosamine + UDP (R00414, EC 3.2.1.183). Catalysed by bifunctional UDP-N-acetylglucosamine 2-epimerase / N-acetylmannosamine kinase: GNE (102560703).
2) N-Acetyl-D-mannosamine <=> N-Acetyl-D-mannosamine 6-phosphate. ATP + N-Acetyl-D-mannosamine <=> ADP + N-Acetyl-D-mannosamine 6-phosphate (R02705, EC 2.7.1.60). Catalysed by bifunctional UDP-N-acetylglucosamine 2-epimerase / N-acetylmannosamine kinase: GNE.
3) N-Acetyl-D-mannosamine 6-phosphate <=> N-Acetylneuraminate 9-phosphate. N-Acetylneuraminate 9-phosphate + Orthophosphate <=> N-Acetyl-D-mannosamine 6-phosphate + Phosphoenolpyruvate + H2O (R04435, EC 2.5.1.56, 2.5.1.57). Catalysed by sialic acid synthase: NANS (102562418).
4) N-Acetylneuraminate 9-phosphate <=> N-Acetylneuraminate. N-Acetylneuraminate 9-phosphate + H2O <=> N-Acetylneuraminate + Orthophosphate (R01805, EC 3.1.3.29). Catalysed by N-acylneuraminate-9-phosphatase: NANP (102560484).
5) N-Acetylneuraminate <=> CMP-N-acetylneuraminate. CTP + N-Acetylneuraminate <=> Diphosphate + CMP-N-acetylneuraminate (R01117, EC 2.7.7.43). Catalysed by N-acylneuraminate/3-deoxy-D-glycero-D-galacto-nononate cytidylyltransferase: CMAS (102572771).
6) CMP-N-acetylneuraminate <=> CMP-N-glycoloylneuraminate. Reaction R01115. No gene is listed for this step.

## Reaction sequence 47
1) L-Tyrosine <=> 3-Iodo-L-tyrosine. Hydroiodic acid + 3-Iodo-L-tyrosine <=> Iodine + L-Tyrosine (R03539, EC 1.11.1.8). Catalysed by thyroid peroxidase: TPO (106736998).
2) 3-Iodo-L-tyrosine <=> 3,5-Diiodo-L-tyrosine. Hydroiodic acid + 3,5-Diiodo-L-tyrosine <=> 3-Iodo-L-tyrosine + Iodine (R03973, EC 1.11.1.8). Catalysed by thyroid peroxidase: TPO.
3) 3,5-Diiodo-L-tyrosine <=> Triiodothyronine. 3-Iodo-L-tyrosine + 3,5-Diiodo-L-tyrosine + Hydrogen peroxide <=> Triiodothyronine + Dehydroalanine + 2 H2O (R03953, EC 1.11.1.8). Catalysed by thyroid peroxidase: TPO.
4) From the product of step 2: 3,5-Diiodo-L-tyrosine <=> Thyroxine. 2 3,5-Diiodo-L-tyrosine + Hydrogen peroxide <=> Thyroxine + Dehydroalanine + 2 H2O (R03208, EC 1.11.1.8). Catalysed by thyroid peroxidase: TPO.

## Reaction sequence 48
1) L-Methionine <=> S-Adenosyl-L-methionine. Reaction R00177 (MAT2B, MAT2A, MAT1A), as in step 1 of reaction sequence 11.
2) S-Adenosyl-L-methionine <=> S-Adenosyl-L-homocysteine. S-Adenosyl-L-methionine + DNA cytosine <=> S-Adenosyl-L-homocysteine + 5-Methylcytosine in DNA (R04858, EC 2.1.1.37). Catalysed by DNA (cytosine-5)-methyltransferase 1: DNMT1 (102570528); DNA (cytosine-5)-methyltransferase 3: DNMT3A (102561346).
3) S-Adenosyl-L-homocysteine <=> L-Homocysteine. S-Adenosyl-L-homocysteine + H2O <=> Adenosine + L-Homocysteine (R00192, EC 3.13.2.1). Catalysed by adenosylhomocysteinase: AHCYL1 (102559905), AHCYL2 (102564736), AHCY (102571289).
4) L-Serine + L-Homocysteine <=> L-Cystathionine. L-Serine + L-Homocysteine <=> L-Cystathionine + H2O (R01290, EC 4.2.1.22). Catalysed by cystathionine beta-synthase: CBS (102560906), 102563571.

## Reaction sequence 49
1) IMP <=> N6-(1,2-Dicarboxyethyl)-AMP. GTP + IMP + L-Aspartate <=> GDP + Orthophosphate + N6-(1,2-Dicarboxyethyl)-AMP (R01135, EC 6.3.4.4). Catalysed by adenylosuccinate synthase: ADSS2 (102559338), ADSS1 (102567320).
2) N6-(1,2-Dicarboxyethyl)-AMP <=> AMP. N6-(1,2-Dicarboxyethyl)-AMP <=> Fumarate + AMP (R01083, EC 4.3.2.2). Catalysed by adenylosuccinate lyase: ADSL.
3) AMP => ADP. ATP + AMP <=> 2 ADP (R00127, EC 2.7.4.3). Catalysed by adenylate kinase: AK8 (102560750), AK7 (102562915), 102563736, AK2 (102563977), AK5 (102567367), AK4 (102568878), AK1 (109280242); adenylate kinase: AK6 (102562808); adenylate/nucleoside-diphosphate kinase: AK9. Alternatively: Nucleoside triphosphate + AMP <=> NDP + ADP (R00333, EC 2.7.4.10). Catalysed by nucleoside-triphosphate--adenylate kinase: AK3 (102572133).
4) ADP <=> ATP. ATP + NDP <=> ADP + Nucleoside triphosphate (R00331, EC 2.7.4.6). Catalysed by nucleoside-diphosphate kinase: NME3, 102571620, NME1, NME7, NME4, NME6; adenylate/nucleoside-diphosphate kinase: AK9.

## Reaction sequence 50
1) 1-Phosphatidyl-D-myo-inositol <=> 1-Phosphatidyl-1D-myo-inositol 4-phosphate. ATP + 1-Phosphatidyl-D-myo-inositol <=> ADP + 1-Phosphatidyl-1D-myo-inositol 4-phosphate (R03361, EC 2.7.1.67). Catalysed by phosphatidylinositol 4-kinase A: PI4KA (102576514); phosphatidylinositol 4-kinase type 2: PI4K2B (102562861), PI4K2A (106737228); phosphatidylinositol 4-kinase B: PI4KB (102572431).
2) 1-Phosphatidyl-1D-myo-inositol 4-phosphate <=> 1-Phosphatidyl-D-myo-inositol 4,5-bisphosphate. ATP + 1-Phosphatidyl-1D-myo-inositol 4-phosphate <=> ADP + 1-Phosphatidyl-D-myo-inositol 4,5-bisphosphate (R03469, EC 2.7.1.68). Catalysed by 1-phosphatidylinositol-4-phosphate 5-kinase: PIP5K1C (102563754), PIP5K1B (102571601), PIP5K1A (106737171); phosphatidylinositol-4-phosphate 5-kinase-like protein 1: PIP5KL1 (102570568).
3) 1-Phosphatidyl-D-myo-inositol 4,5-bisphosphate <=> D-myo-Inositol 1,4,5-trisphosphate. 1-Phosphatidyl-D-myo-inositol 4,5-bisphosphate + H2O <=> D-myo-Inositol 1,4,5-trisphosphate + 1,2-Diacyl-sn-glycerol (R03435, EC 3.1.4.11). Catalysed by phosphatidylinositol phospholipase C, gamma-1: PLCG1 (102563626), 102574067; phosphatidylinositol phospholipase C, delta: PLCD3 (102575027), PLCD1 (102576343); phosphatidylinositol phospholipase C, beta: PLCB4 (102560430), PLCB1 (102566880), PLCB2 (102572359), PLCB3 (102576994); phosphatidylinositol phospholipase C, gamma-2: PLCG2 (106736910); phosphatidylinositol phospholipase C, epsilon: PLCE1 (102565045); phosphatidylinositol phospholipase C, zeta: PLCZ1 (102576997); phosphatidylinositol phospholipase C, eta: PLCH2 (102562350), PLCH1 (102566726).
4) D-myo-Inositol 1,4,5-trisphosphate <=> 1D-myo-Inositol 1,3,4,5-tetrakisphosphate. ATP + D-myo-Inositol 1,4,5-trisphosphate <=> ADP + 1D-myo-Inositol 1,3,4,5-tetrakisphosphate (R03433, EC 2.7.1.127). Catalysed by 1D-myo-inositol-triphosphate 3-kinase: ITPKB (102572270), ITPKA (102572477).

## Reaction sequence 51
1) 1D-myo-Inositol 1,3,4,5-tetrakisphosphate <=> 1D-myo-Inositol 1,3,4-trisphosphate. 1D-myo-Inositol 1,3,4,5-tetrakisphosphate + H2O <=> 1D-myo-Inositol 1,3,4-trisphosphate + Orthophosphate (R03430, EC 3.1.3.56). Catalysed by inositol polyphosphate 5-phosphatase INPP5A: INPP5A (102559502); inositol polyphosphate 5-phosphatase INPP5J/K: INPP5K (102559762), INPP5J (102572423).
2) 1D-myo-Inositol 1,3,4-trisphosphate <=> D-myo-Inositol 3,4-bisphosphate. 1D-myo-Inositol 1,3,4-trisphosphate + H2O <=> D-myo-Inositol 3,4-bisphosphate + Orthophosphate (R03427, EC 3.1.3.57). Catalysed by inositol polyphosphate 1-phosphatase: INPP1 (102571874).
3) D-myo-Inositol 3,4-bisphosphate <=> 1D-myo-Inositol 3-phosphate. D-myo-Inositol 3,4-bisphosphate + H2O <=> 1D-myo-Inositol 3-phosphate + Orthophosphate (R04372, EC 3.1.3.66). Catalysed by inositol polyphosphate-4-phosphatase: INPP4A (102564333), INPP4B (102575449).
4) 1D-myo-Inositol 3-phosphate <=> myo-Inositol. 1D-myo-Inositol 3-phosphate + H2O <=> myo-Inositol + Orthophosphate (R01187, EC 3.1.3.25). Catalysed by myo-inositol-1(or 4)-monophosphatase: IMPA1 (102561067), IMPA2 (102564515).

## Reaction sequence 52
1) [Protein]-L-serine <=> (Xyl)1 (Ser)1. UDP-D-xylose + [Protein]-L-serine <=> UDP + G00154 (R05925, EC 2.4.2.26). Catalysed by protein xylosyltransferase: XYLT1 (102573706), XYLT2 (106737159).
2) (Xyl)1 (Ser)1 <=> (Gal)1 (Xyl)1 (Ser)1. UDP-D-galactose + G00154 <=> UDP + G00155 (R05926, EC 2.4.1.133). Catalysed by xylosylprotein 4-beta-galactosyltransferase: B4GALT7 (102571339).
3) (Gal)1 (Xyl)1 (Ser)1 <=> (Gal)2 (Xyl)1 (Ser)1. UDP-D-galactose + G00155 <=> UDP + G00156 (R05927, EC 2.4.1.134). Catalysed by galactosylxylosylprotein 3-beta-galactosyltransferase: B3GALT6 (102571760).
4) (Gal)2 (Xyl)1 (Ser)1 <=> (Gal)2 (GlcA)1 (Xyl)1 (Ser)1. UDP-D-glucuronate + G00156 <=> UDP + G00157 (R05928, EC 2.4.1.135). Catalysed by galactosylgalactosylxylosylprotein 3-beta-glucuronosyltransferase 3: B3GAT3 (102563043).

## Reaction sequence 53
1) L-Tryptophan <=> 5-Hydroxy-L-tryptophan. Tetrahydrobiopterin + L-Tryptophan + Oxygen <=> 5-Hydroxy-L-tryptophan + Dihydrobiopterin + H2O (R01814, EC 1.14.16.4). Catalysed by tryptophan 5-monooxygenase: TPH1 (102560538), TPH2 (102572294).
2) 5-Hydroxy-L-tryptophan <=> Serotonin. 5-Hydroxy-L-tryptophan <=> Serotonin + CO2 (R02701, EC 4.1.1.28). Catalysed by aromatic-L-amino-acid/L-tryptophan decarboxylase: DDC (106736839).
3) Serotonin <=> N-Acetylserotonin. Acetyl-CoA + Serotonin <=> CoA + N-Acetylserotonin (R02911, EC 2.3.1.87). Catalysed by arylalkylamine N-acetyltransferase: AANAT (102558329).
4) N-Acetylserotonin <=> Melatonin. S-Adenosyl-L-methionine + N-Acetylserotonin <=> S-Adenosyl-L-homocysteine + Melatonin (R03130, EC 2.1.1.4). Catalysed by acetylserotonin O-methyltransferase: ASMT (102575782).

## Reaction sequence 54
1) L-Tyrosine <=> 3,4-Dihydroxy-L-phenylalanine. L-Tyrosine + Oxygen <=> 3,4-Dihydroxy-L-phenylalanine + H2O (R00731, EC 1.14.18.1). Catalysed by tyrosinase: TYR (102560883).
2) 3,4-Dihydroxy-L-phenylalanine <=> Dopamine. 3,4-Dihydroxy-L-phenylalanine <=> Dopamine + CO2 (R02080, EC 4.1.1.28). Catalysed by aromatic-L-amino-acid/L-tryptophan decarboxylase: DDC.
3) Dopamine <=> L-Noradrenaline. Dopamine + 2 Ascorbate + Oxygen <=> L-Noradrenaline + 2 Monodehydroascorbate + H2O (R02535, EC 1.14.17.1). Catalysed by dopamine beta-monooxygenase: DBH (102562465).
4) L-Noradrenaline <=> L-Adrenaline. S-Adenosyl-L-methionine + L-Noradrenaline <=> S-Adenosyl-L-homocysteine + L-Adrenaline (R02533, EC 2.1.1.28). Catalysed by phenylethanolamine N-methyltransferase: PNMT (102558831).

## Reaction sequence 55
1) Glycine + Lipoylprotein <=> [Protein]-S8-aminomethyldihydrolipoyllysine + CO2 (R03425, EC 1.4.4.2). Catalysed by glycine cleavage system P protein (glycine dehydrogenase): GLDC (102559563).

The pathway described above: Metabolic pathways - Alligator mississippiensis (American alligator)
KEGG pathway amj01100
